B_fragilis_NCTC9343 (cumbof/muODE): ATP biosynthesis
Organism: an organism or community that the file does not name
3 reactions and 3 genes.

1. ATP phosphohydrolase (protein-secreting) (rxn00062_c0), EC 7.1.2.2
   H2O + ATP -> H+ + ADP + Phosphate  (cytosol)
   Genes: NC_003228_3_2143 or NC_003228_3_2683 or NC_003228_3_2674
   KEGG R00086; MetaNetX MNXR96131

2. F(1)-ATPase (rxn08173_c0), EC 7.1.2.2
   ADP [cytosol] + Phosphate [cytosol] + 4 H+ [extracellular space] -> 3 H+ [cytosol] + H2O [cytosol] + ATP [cytosol]
   Genes: NC_003228_3_2143 or NC_003228_3_2683
   MetaNetX MNXR96136

3. ATP synthase (three protons for one ATP) (rxn13766_c0), EC 7.1.2.2
   2 H+ [cytosol] + H2O [cytosol] + ATP [cytosol] -> ADP [cytosol] + Phosphate [cytosol] + 3 H+ [extracellular space]
   Genes: NC_003228_3_2143 or NC_003228_3_2683